One subsystem of Aliivibrio_sp_A11_bc57_testmultiplegenomes (TheMEMOLab/SalmonMicrobialGenomeAtlas_SMGA), a genome-scale metabolic model of an organism or community that the file does not name: 82 reactions and 24 genes.

- 10-methyl-3-hydroxy-dodecanoyl-ACP → 10-methyl-trans-dodec-2-enoyl-ACP + Water in the cytosol. 10-methyl-3-hydroxy-dodecanoyl-ACP hydro-lyase, encoded by Aliivibrio_sp._A11_bc57__testmultiplegenomes.RAST.CDS.53 or Aliivibrio_sp._A11_bc57__testmultiplegenomes.RAST.CDS.873.
- 11-methyl-3-hydroxy-dodecanoyl-ACP → 11-methyl-trans-dodec-2-enoyl-ACP + Water in the cytosol. 11-methyl-3-hydroxy-dodecanoyl-ACP hydro-lyase, encoded by Aliivibrio_sp._A11_bc57__testmultiplegenomes.RAST.CDS.873 or Aliivibrio_sp._A11_bc57__testmultiplegenomes.RAST.CDS.53.
- (R)-3-hydroxy-cis-dodec-5-enoyl-[acyl-carrier protein] → Water + trans-3-cis-5-dodecenoyl-[acyl-carrier protein] in the cytosol. 3-hydroxyacyl-[acyl-carrier-protein] dehydratase (n-C12:1) (EC 4.2.1.61), encoded by Aliivibrio_sp._A11_bc57__testmultiplegenomes.RAST.CDS.873 or Aliivibrio_sp._A11_bc57__testmultiplegenomes.RAST.CDS.53.
- 12-methyl-3-hydroxy-tetra-decanoyl-ACP → 12-methyl-trans-tetra-dec-2-enoyl-ACP + Water in the cytosol. 12-methyl-3-hydroxy-tetra-decanoyl-ACP hydro-lyase, encoded by Aliivibrio_sp._A11_bc57__testmultiplegenomes.RAST.CDS.873.
- 13-methyl-3-hydroxy-tetra-decanoyl-ACP → 13-methyl-trans-tetra-dec-2-enoyl-ACP + Water in the cytosol. 13-methyl-3-hydroxy-tetra-decanoyl-ACP hydro-lyase, encoded by Aliivibrio_sp._A11_bc57__testmultiplegenomes.RAST.CDS.873.
- (R)-3-hydroxy-cis-myristol-7-eoyl-[acyl-carrier protein] → Water + trans-3-cis-7-myristoleoyl-[acyl-carrier protein] in the cytosol. 3-hydroxyacyl-[acyl-carrier-protein] dehydratase (n-C14:1) (EC 4.2.1.61), encoded by Aliivibrio_sp._A11_bc57__testmultiplegenomes.RAST.CDS.53 or Aliivibrio_sp._A11_bc57__testmultiplegenomes.RAST.CDS.873.
- 14-methyl-3-hydroxy-hexa-decanoyl-ACP → 14-methyl-trans-hexa-dec-2-enoyl-ACP + Water in the cytosol. 14-methyl-3-hydroxy-hexa-decanoyl-ACP hydro-lyase, encoded by Aliivibrio_sp._A11_bc57__testmultiplegenomes.RAST.CDS.53 or Aliivibrio_sp._A11_bc57__testmultiplegenomes.RAST.CDS.873.
- 15-methyl-3-hydroxy-hexa-decanoyl-ACP → 15-methyl-trans-hexa-dec-2-enoyl-ACP + Water in the cytosol. 15-methyl-3-hydroxy-hexa-decanoyl-ACP hydro-lyase, encoded by Aliivibrio_sp._A11_bc57__testmultiplegenomes.RAST.CDS.873 or Aliivibrio_sp._A11_bc57__testmultiplegenomes.RAST.CDS.53.
- (R)-3-hydroxy-cis-palm-9-eoyl-[acyl-carrier protein] → Water + trans-3-cis-9-palmitoleoyl-[acyl-carrier protein] in the cytosol. 3-hydroxyacyl-[acyl-carrier-protein] dehydratase (n-C16:1) (EC 4.2.1.61), encoded by Aliivibrio_sp._A11_bc57__testmultiplegenomes.RAST.CDS.873.
- (R)-3-hydroxy-cis-vacc-11-enoyl-[acyl-carrier protein] → Water + trans-3-cis-11-vacceoyl-[acyl-carrier protein] in the cytosol. 3-hydroxyacyl-[acyl-carrier-protein] dehydratase (n-C18:1) (EC 4.2.1.61), encoded by Aliivibrio_sp._A11_bc57__testmultiplegenomes.RAST.CDS.873.
- 4-methyl-3-hydroxy-hexanoyl-ACP → 4-methyl-trans-hex-2-enoyl-ACP + Water in the cytosol. 4-methyl-3-hydroxy-hexanoyl-ACP hydro-lyase, encoded by Aliivibrio_sp._A11_bc57__testmultiplegenomes.RAST.CDS.53 or Aliivibrio_sp._A11_bc57__testmultiplegenomes.RAST.CDS.873.
- 5-methyl-3-hydroxy-hexanoyl-ACP → 5-methyl-trans-hex-2-enoyl-ACP + Water in the cytosol. 5-methyl-3-hydroxy-hexanoyl-ACP hydro-lyase, encoded by Aliivibrio_sp._A11_bc57__testmultiplegenomes.RAST.CDS.53 or Aliivibrio_sp._A11_bc57__testmultiplegenomes.RAST.CDS.873.
- 6-methyl-3-hydroxy-octanoyl-ACP → 6-methyl-trans-oct-2-enoyl-ACP + Water in the cytosol. 6-methyl-3-hydroxy-octanoyl-ACP hydro-lyase, encoded by Aliivibrio_sp._A11_bc57__testmultiplegenomes.RAST.CDS.873.
- 7-methyl-3-hydroxy-octanoyl-ACP → 7-methyl-trans-oct-2-enoyl-ACP + Water in the cytosol. 7-methyl-3-hydroxy-octanoyl-ACP hydro-lyase, encoded by Aliivibrio_sp._A11_bc57__testmultiplegenomes.RAST.CDS.53 or Aliivibrio_sp._A11_bc57__testmultiplegenomes.RAST.CDS.873.
- 8-methyl-3-hydroxy-decanoyl-ACP → 8-methyl-trans-dec-2-enoyl-ACP + Water in the cytosol. 8-methyl-3-hydroxy-decanoyl-ACP hydro-lyase, encoded by Aliivibrio_sp._A11_bc57__testmultiplegenomes.RAST.CDS.873.
- 9-methyl-3-hydroxy-decanoyl-ACP → 9-methyl-trans-dec-2-enoyl-ACP + Water in the cytosol. 9-methyl-3-hydroxy-decanoyl-ACP hydro-lyase, encoded by Aliivibrio_sp._A11_bc57__testmultiplegenomes.RAST.CDS.873.
- Flavin adenine dinucleotide oxidized + Hexanoyl-CoA (n-C6:0CoA) ⇌ Flavin adenine dinucleotide reduced + trans-Hex-2-enoyl-CoA in the cytosol. acyl-CoA dehydrogenase (hexanoyl-CoA) (EC 1.3.99.3), encoded by Aliivibrio_sp._A11_bc57__testmultiplegenomes.RAST.CDS.71.
- (S)-3-Hydroxyhexanoyl-CoA ⇌ Water + trans-Hex-2-enoyl-CoA in the cytosol. 3-hydroxyacyl-CoA dehydratase (3-hydroxyhexanoyl-CoA) (EC 4.2.1.17, 4.2.1.74), encoded by Aliivibrio_sp._A11_bc57__testmultiplegenomes.RAST.CDS.195 or Aliivibrio_sp._A11_bc57__testmultiplegenomes.RAST.CDS.2235 or Aliivibrio_sp._A11_bc57__testmultiplegenomes.RAST.CDS.2844.
- Flavin adenine dinucleotide oxidized + Octanoyl-CoA (n-C8:0CoA) ⇌ Flavin adenine dinucleotide reduced + trans-Oct-2-enoyl-CoA in the cytosol. acyl-CoA dehydrogenase (octanoyl-CoA) (EC 1.3.3.6, 1.3.8.7, 1.3.8.8), encoded by Aliivibrio_sp._A11_bc57__testmultiplegenomes.RAST.CDS.71.
- (S)-3-Hydroxyoctanoyl-CoA ⇌ Water + trans-Oct-2-enoyl-CoA in the cytosol. 3-hydroxyacyl-CoA dehydratase (3-hydroxyoctanoyl-CoA) (EC 4.2.1.17, 4.2.1.74), encoded by Aliivibrio_sp._A11_bc57__testmultiplegenomes.RAST.CDS.2235 or Aliivibrio_sp._A11_bc57__testmultiplegenomes.RAST.CDS.195 or Aliivibrio_sp._A11_bc57__testmultiplegenomes.RAST.CDS.2844.
- Decanoyl-CoA (n-C10:0CoA) + Flavin adenine dinucleotide oxidized ⇌ trans-Dec-2-enoyl-CoA + Flavin adenine dinucleotide reduced in the cytosol. acyl-CoA dehydrogenase (decanoyl-CoA) (EC 1.3.99.3), encoded by Aliivibrio_sp._A11_bc57__testmultiplegenomes.RAST.CDS.71.
- (S)-3-Hydroxydecanoyl-CoA ⇌ trans-Dec-2-enoyl-CoA + Water in the cytosol. 3-hydroxyacyl-CoA dehydratase (3-hydroxydecanoyl-CoA) (EC 4.2.1.17, 4.2.1.74), encoded by Aliivibrio_sp._A11_bc57__testmultiplegenomes.RAST.CDS.2235 or Aliivibrio_sp._A11_bc57__testmultiplegenomes.RAST.CDS.195 or Aliivibrio_sp._A11_bc57__testmultiplegenomes.RAST.CDS.2844.
- 2-Methylprop-2-enoyl-CoA + Water → (S)-3-Hydroxyisobutyryl-CoA in the cytosol. 3-hydroxyacyl-CoA dehydratase (3-hydroxyisobutyryl-CoA) (EC 4.2.1.17), encoded by Aliivibrio_sp._A11_bc57__testmultiplegenomes.RAST.CDS.2844 or Aliivibrio_sp._A11_bc57__testmultiplegenomes.RAST.CDS.2235 or Aliivibrio_sp._A11_bc57__testmultiplegenomes.RAST.CDS.195.
- (S)-3-Hydroxydodecanoyl-CoA ⇌ trans-Dodec-2-enoyl-CoA + Water in the cytosol. 3-hydroxyacyl-CoA dehydratase (3-hydroxydodecanoyl-CoA) (EC 4.2.1.17, 4.2.1.74), encoded by Aliivibrio_sp._A11_bc57__testmultiplegenomes.RAST.CDS.195 or Aliivibrio_sp._A11_bc57__testmultiplegenomes.RAST.CDS.2235 or Aliivibrio_sp._A11_bc57__testmultiplegenomes.RAST.CDS.2844.
- (S)-3-Hydroxytetradecanoyl-CoA ⇌ Water + trans-Tetradec-2-enoyl-CoA in the cytosol. 3-hydroxyacyl-CoA dehydratase (3-hydroxytetradecanoyl-CoA) (EC 4.2.1.17, 4.2.1.74), encoded by Aliivibrio_sp._A11_bc57__testmultiplegenomes.RAST.CDS.195 or Aliivibrio_sp._A11_bc57__testmultiplegenomes.RAST.CDS.2235 or Aliivibrio_sp._A11_bc57__testmultiplegenomes.RAST.CDS.2844.
- Flavin adenine dinucleotide oxidized + Tetradecanoyl-CoA (n-C14:0CoA) ⇌ Flavin adenine dinucleotide reduced + trans-Tetradec-2-enoyl-CoA in the cytosol. acyl-CoA dehydrogenase (tetradecanoyl-CoA) (EC 1.3.3.6, 1.3.8.7, 1.3.8.8), encoded by Aliivibrio_sp._A11_bc57__testmultiplegenomes.RAST.CDS.71.
- (S)-3-Hydroxyhexadecanoyl-CoA ⇌ Water + trans-Hexadec-2-enoyl-CoA in the cytosol. 3-hydroxyacyl-CoA dehydratase (3-hydroxyhexadecanoyl-CoA) (EC 4.2.1.17, 4.2.1.74), encoded by Aliivibrio_sp._A11_bc57__testmultiplegenomes.RAST.CDS.2844 or Aliivibrio_sp._A11_bc57__testmultiplegenomes.RAST.CDS.195 or Aliivibrio_sp._A11_bc57__testmultiplegenomes.RAST.CDS.2235.
- Flavin adenine dinucleotide oxidized + Palmitoyl-CoA (n-C16:0CoA) ⇌ Flavin adenine dinucleotide reduced + trans-Hexadec-2-enoyl-CoA in the cytosol. acyl-CoA dehydrogenase (hexadecanoyl-CoA) (EC 1.3.3.6, 1.3.8.7, 1.3.8.8), encoded by Aliivibrio_sp._A11_bc57__testmultiplegenomes.RAST.CDS.71.
- 2-methylcrotonoyl-CoA(4-) + Water ⇌ (2S,3S)-3-hydroxy-2-methylbutanoyl-CoA(4-) in the cytosol. 2-Methylprop-2-enoyl-CoA (2-Methylbut-2-enoyl-CoA), encoded by Aliivibrio_sp._A11_bc57__testmultiplegenomes.RAST.CDS.2844 or Aliivibrio_sp._A11_bc57__testmultiplegenomes.RAST.CDS.2235 or Aliivibrio_sp._A11_bc57__testmultiplegenomes.RAST.CDS.195.
- (2S,3S)-3-hydroxy-2-methylbutanoyl-CoA(4-) + Nicotinamide adenine dinucleotide ⇌ 2-methylacetoacetyl-CoA(4-) + proton + Nicotinamide adenine dinucleotide - reduced in the cytosol. 3-hydroxyacyl-CoA dehydrogenase (2-Methylacetoacetyl-CoA) (EC 1.1.1.178, 1.1.1.35), encoded by Aliivibrio_sp._A11_bc57__testmultiplegenomes.RAST.CDS.2235 or Aliivibrio_sp._A11_bc57__testmultiplegenomes.RAST.CDS.195.
- ATP + Coenzyme A + tetradecanoate (n-C14:0) → AMP + Diphosphate + Tetradecanoyl-CoA (n-C14:0CoA) in the cytosol. Fatty-Acid- Coenzyme A Ligase (Tetradecanoate), encoded by Aliivibrio_sp._A11_bc57__testmultiplegenomes.RAST.CDS.311 or Aliivibrio_sp._A11_bc57__testmultiplegenomes.RAST.CDS.2561 or Aliivibrio_sp._A11_bc57__testmultiplegenomes.RAST.CDS.2553 or Aliivibrio_sp._A11_bc57__testmultiplegenomes.RAST.CDS.1718.
- ATP + Coenzyme A + Hexadecanoate (n-C16:0) → AMP + Palmitoyl-CoA (n-C16:0CoA) + Diphosphate in the cytosol. C160 Fatty Acid Activation, encoded by Aliivibrio_sp._A11_bc57__testmultiplegenomes.RAST.CDS.2561 or Aliivibrio_sp._A11_bc57__testmultiplegenomes.RAST.CDS.311 or Aliivibrio_sp._A11_bc57__testmultiplegenomes.RAST.CDS.1718 or Aliivibrio_sp._A11_bc57__testmultiplegenomes.RAST.CDS.2553.
- ATP + Coenzyme A + Hexadecenoate (n-C16:1) ⇌ AMP + Hexadecenoyl-CoA (n-C16:1CoA) + Diphosphate in the cytosol. Fatty-Acid- Coenzyme A Ligase (Hexadecenoate), encoded by Aliivibrio_sp._A11_bc57__testmultiplegenomes.RAST.CDS.2553 or Aliivibrio_sp._A11_bc57__testmultiplegenomes.RAST.CDS.1718 or Aliivibrio_sp._A11_bc57__testmultiplegenomes.RAST.CDS.311 or Aliivibrio_sp._A11_bc57__testmultiplegenomes.RAST.CDS.2561.
- ATP + Coenzyme A + octadecanoate (n-C18:0) → AMP + Diphosphate + Stearoyl-CoA (n-C18:0CoA) in the cytosol. C180 Fatty Acid Activation, encoded by Aliivibrio_sp._A11_bc57__testmultiplegenomes.RAST.CDS.311 or Aliivibrio_sp._A11_bc57__testmultiplegenomes.RAST.CDS.2561 or Aliivibrio_sp._A11_bc57__testmultiplegenomes.RAST.CDS.2553 or Aliivibrio_sp._A11_bc57__testmultiplegenomes.RAST.CDS.1718.
- ATP + Coenzyme A + octadecenoate (n-C18:1) → AMP + Octadecenoyl-CoA (n-C18:1CoA) + Diphosphate in the cytosol. C181 Fatty Acid Activation, encoded by Aliivibrio_sp._A11_bc57__testmultiplegenomes.RAST.CDS.2561 or Aliivibrio_sp._A11_bc57__testmultiplegenomes.RAST.CDS.311 or Aliivibrio_sp._A11_bc57__testmultiplegenomes.RAST.CDS.1718 or Aliivibrio_sp._A11_bc57__testmultiplegenomes.RAST.CDS.2553.
- ATP + Coenzyme A + Fatty acid (Anteiso-C15:0) ⇌ fa4coa,Anteiso-C15:0 CoA Anteisopentadecanoyl-CoA + AMP + Diphosphate in the cytosol. fatty-acid--CoA ligase (ANTEISO15), encoded by Aliivibrio_sp._A11_bc57__testmultiplegenomes.RAST.CDS.2553 or Aliivibrio_sp._A11_bc57__testmultiplegenomes.RAST.CDS.1718 or Aliivibrio_sp._A11_bc57__testmultiplegenomes.RAST.CDS.311 or Aliivibrio_sp._A11_bc57__testmultiplegenomes.RAST.CDS.2561.
- ATP + Coenzyme A + Fatty acid (Anteiso-C17:0) ⇌ fa12coa,Anteiso-C17:0 CoA Anteisoheptadecanoyl-CoA + AMP + Diphosphate in the cytosol. fatty-acid--CoA ligase (ANTEISO17), encoded by Aliivibrio_sp._A11_bc57__testmultiplegenomes.RAST.CDS.311 or Aliivibrio_sp._A11_bc57__testmultiplegenomes.RAST.CDS.2561 or Aliivibrio_sp._A11_bc57__testmultiplegenomes.RAST.CDS.2553 or Aliivibrio_sp._A11_bc57__testmultiplegenomes.RAST.CDS.1718.
- ATP + Coenzyme A + Fatty acid (Iso-C14:0) ⇌ AMP + fa1coa,Iso-C14:0 CoA Isotetradecanoyl-CoA + Diphosphate in the cytosol. fatty-acid--CoA ligase (ISO14), encoded by Aliivibrio_sp._A11_bc57__testmultiplegenomes.RAST.CDS.311 or Aliivibrio_sp._A11_bc57__testmultiplegenomes.RAST.CDS.2561 or Aliivibrio_sp._A11_bc57__testmultiplegenomes.RAST.CDS.2553 or Aliivibrio_sp._A11_bc57__testmultiplegenomes.RAST.CDS.1718.
- ATP + Coenzyme A + Fatty acid (Iso-C15:0) ⇌ AMP + fa3coa,Iso-C15:0 CoA Isopentadecanoyl-CoA + Diphosphate in the cytosol. fatty-acid--CoA ligase (ISO15), encoded by Aliivibrio_sp._A11_bc57__testmultiplegenomes.RAST.CDS.1718 or Aliivibrio_sp._A11_bc57__testmultiplegenomes.RAST.CDS.2553 or Aliivibrio_sp._A11_bc57__testmultiplegenomes.RAST.CDS.2561 or Aliivibrio_sp._A11_bc57__testmultiplegenomes.RAST.CDS.311.
- ATP + Coenzyme A + Fatty acid (iso-C16:0) ⇌ AMP + fa6coa,Iso-C16:0 CoA Isohexadecanoyl-CoA + Diphosphate in the cytosol. fatty-acid--CoA ligase (ISO16), encoded by Aliivibrio_sp._A11_bc57__testmultiplegenomes.RAST.CDS.2553 or Aliivibrio_sp._A11_bc57__testmultiplegenomes.RAST.CDS.1718 or Aliivibrio_sp._A11_bc57__testmultiplegenomes.RAST.CDS.311 or Aliivibrio_sp._A11_bc57__testmultiplegenomes.RAST.CDS.2561.
- ATP + Coenzyme A + Fatty acid (Iso-C17:0) ⇌ AMP + fa11coa, Iso-C17:0 CoA Isoheptadecanoyl-CoA + Diphosphate in the cytosol. fatty-acid--CoA ligase (ISO17), encoded by Aliivibrio_sp._A11_bc57__testmultiplegenomes.RAST.CDS.1718 or Aliivibrio_sp._A11_bc57__testmultiplegenomes.RAST.CDS.2553 or Aliivibrio_sp._A11_bc57__testmultiplegenomes.RAST.CDS.2561 or Aliivibrio_sp._A11_bc57__testmultiplegenomes.RAST.CDS.311.
- Acetoacetyl-CoA + proton + Nicotinamide adenine dinucleotide - reduced ⇌ (S)-3-hydroxybutanoyl-CoA(4-) + Nicotinamide adenine dinucleotide in the cytosol. 3-hydroxyacyl-CoA dehydrogenase (acetoacetyl-CoA) (EC 1.1.1.35), encoded by (Aliivibrio_sp._A11_bc57__testmultiplegenomes.RAST.CDS.195 or Aliivibrio_sp._A11_bc57__testmultiplegenomes.RAST.CDS.2235) or (Aliivibrio_sp._A11_bc57__testmultiplegenomes.RAST.CDS.2235 or Aliivibrio_sp._A11_bc57__testmultiplegenomes.RAST.CDS.195 or Aliivibrio_sp._A11_bc57__testmultiplegenomes.RAST.CDS.2844).
- (S)-3-hydroxybutanoyl-CoA(4-) ⇌ crotonoyl-CoA(4-) + Water in the cytosol. 3-hydroxyacyl-CoA dehydratase (3-hydroxybutanoyl-CoA) (EC 4.2.1.150, 4.2.1.17, 4.2.1.55), encoded by Aliivibrio_sp._A11_bc57__testmultiplegenomes.RAST.CDS.2844 or Aliivibrio_sp._A11_bc57__testmultiplegenomes.RAST.CDS.195 or Aliivibrio_sp._A11_bc57__testmultiplegenomes.RAST.CDS.2235.
- 3-Oxohexanoyl-CoA + proton + Nicotinamide adenine dinucleotide - reduced ⇌ (S)-3-Hydroxyhexanoyl-CoA + Nicotinamide adenine dinucleotide in the cytosol. 3-hydroxyacyl-CoA dehydrogenase (3-oxohexanoyl-CoA) (EC 1.1.1.211, 1.1.1.35), encoded by Aliivibrio_sp._A11_bc57__testmultiplegenomes.RAST.CDS.195 or Aliivibrio_sp._A11_bc57__testmultiplegenomes.RAST.CDS.2235.
- (3S)-3-Hydroxyadipyl-CoA + Nicotinamide adenine dinucleotide → proton + Nicotinamide adenine dinucleotide - reduced + 3-Oxoadipyl-CoA in the cytosol. 3-hydroxyadipyl-CoA dehydrogenase (NADH) (EC 1.1.1.157, 1.1.1.35), encoded by Aliivibrio_sp._A11_bc57__testmultiplegenomes.RAST.CDS.2235 or Aliivibrio_sp._A11_bc57__testmultiplegenomes.RAST.CDS.195.
- Acetyl-ACP + proton + Malonyl-[acyl-carrier protein] → acyl carrier protein + Acetoacetyl-ACP + Carbon dioxide in the cytosol. beta-ketoacyl-ACP synthase (EC 2.3.1.-, 2.3.1.179, 2.3.1.180), encoded by Aliivibrio_sp._A11_bc57__testmultiplegenomes.RAST.CDS.319 or Aliivibrio_sp._A11_bc57__testmultiplegenomes.RAST.CDS.1381 or (Aliivibrio_sp._A11_bc57__testmultiplegenomes.RAST.CDS.301 or Aliivibrio_sp._A11_bc57__testmultiplegenomes.RAST.CDS.272) or Aliivibrio_sp._A11_bc57__testmultiplegenomes.RAST.CDS.1384 or Aliivibrio_sp._A11_bc57__testmultiplegenomes.RAST.CDS.1397.
- acyl carrier protein + ATP + tetradecenoate (n-C14:1) → AMP + Diphosphate + cis-tetradec-7-enoyl-[acyl-carrier protein] (n-C14:1) in the cytosol. acyl-[acyl-carrier-protein] synthetase  (n-C14:1) (EC 6.2.1.20), encoded by Aliivibrio_sp._A11_bc57__testmultiplegenomes.RAST.CDS.300 or Aliivibrio_sp._A11_bc57__testmultiplegenomes.RAST.CDS.1394 or Aliivibrio_sp._A11_bc57__testmultiplegenomes.RAST.CDS.1395 or Aliivibrio_sp._A11_bc57__testmultiplegenomes.RAST.CDS.271.
- acyl carrier protein + ATP + Hexadecanoate (n-C16:0) → AMP + Palmitoyl-ACP (n-C16:0ACP) + Diphosphate in the cytosol. acyl-[acyl-carrier-protein] synthetase  (n-C16:0) (EC 6.2.1.20), encoded by Aliivibrio_sp._A11_bc57__testmultiplegenomes.RAST.CDS.354.
- proton + Malonyl-[acyl-carrier protein] + Palmitoyl-ACP (n-C16:0ACP) → 3-Oxooctadecanoyl-[acyl-carrier protein] + acyl carrier protein + Carbon dioxide in the cytosol. 3-oxoacyl-[acyl-carrier-protein] synthase (n-C18:0) (EC 2.3.1.41), encoded by Aliivibrio_sp._A11_bc57__testmultiplegenomes.RAST.CDS.319 or (Aliivibrio_sp._A11_bc57__testmultiplegenomes.RAST.CDS.272 or Aliivibrio_sp._A11_bc57__testmultiplegenomes.RAST.CDS.301) or Aliivibrio_sp._A11_bc57__testmultiplegenomes.RAST.CDS.1384 or Aliivibrio_sp._A11_bc57__testmultiplegenomes.RAST.CDS.1397.
- 3-Oxooctadecanoyl-[acyl-carrier protein] + proton + Nicotinamide adenine dinucleotide phosphate - reduced ⇌ (R)-3-Hydroxyoctadecanoyl-[acyl-carrier protein] + Nicotinamide adenine dinucleotide phosphate in the cytosol. 3-oxoacyl-[acyl-carrier-protein] reductase (n-C18:0) (EC 1.1.1.100), encoded by Aliivibrio_sp._A11_bc57__testmultiplegenomes.RAST.CDS.270.
- (R)-3-Hydroxyoctadecanoyl-[acyl-carrier protein] → Water + trans-octadec-2-enoyl-[acyl-carrier protein] in the cytosol. 3-hydroxyacyl-[acyl-carrier-protein] dehydratase (n-C18:0) (EC 2.3.1.-, 4.2.1.-, 4.2.1.61), encoded by Aliivibrio_sp._A11_bc57__testmultiplegenomes.RAST.CDS.53.
- acyl carrier protein + ATP + Hexadecenoate (n-C16:1) → AMP + cis-hexadec-9-enoyl-[acyl-carrier protein] (n-C16:1) + Diphosphate in the cytosol. acyl-[acyl-carrier-protein] synthetase  (n-C16:1), encoded by Aliivibrio_sp._A11_bc57__testmultiplegenomes.RAST.CDS.354 or (Aliivibrio_sp._A11_bc57__testmultiplegenomes.RAST.CDS.1394 or Aliivibrio_sp._A11_bc57__testmultiplegenomes.RAST.CDS.1395 or Aliivibrio_sp._A11_bc57__testmultiplegenomes.RAST.CDS.271 or Aliivibrio_sp._A11_bc57__testmultiplegenomes.RAST.CDS.300).
- acyl carrier protein + ATP + laurate → AMP + Dodecanoyl-ACP (n-C12:0ACP) + Diphosphate in the cytosol. acyl-[acyl-carrier-protein] synthetase  (n-C12:0) (EC 6.2.1.), encoded by (Aliivibrio_sp._A11_bc57__testmultiplegenomes.RAST.CDS.1394 or Aliivibrio_sp._A11_bc57__testmultiplegenomes.RAST.CDS.271 or Aliivibrio_sp._A11_bc57__testmultiplegenomes.RAST.CDS.1395 or Aliivibrio_sp._A11_bc57__testmultiplegenomes.RAST.CDS.300) or Aliivibrio_sp._A11_bc57__testmultiplegenomes.RAST.CDS.354.
- Dodecanoyl-ACP (n-C12:0ACP) + proton + Malonyl-[acyl-carrier protein] → 3-Oxotetradecanoyl-[acyl-carrier protein] + acyl carrier protein + Carbon dioxide in the cytosol. 3-oxoacyl-[acyl-carrier-protein] synthase (n-C14:0) (EC 2.3.1.86), encoded by Aliivibrio_sp._A11_bc57__testmultiplegenomes.RAST.CDS.319 or (Aliivibrio_sp._A11_bc57__testmultiplegenomes.RAST.CDS.272 or Aliivibrio_sp._A11_bc57__testmultiplegenomes.RAST.CDS.301) or Aliivibrio_sp._A11_bc57__testmultiplegenomes.RAST.CDS.1384 or Aliivibrio_sp._A11_bc57__testmultiplegenomes.RAST.CDS.1397.
- 3-Oxotetradecanoyl-[acyl-carrier protein] + proton + Nicotinamide adenine dinucleotide phosphate - reduced ⇌ (R)-3-Hydroxytetradecanoyl-[acyl-carrier protein] + Nicotinamide adenine dinucleotide phosphate in the cytosol. 3-oxoacyl-[acyl-carrier-protein] reductase (n-C14:0) (EC 1.1.1.100, 2.3.1.-, 2.3.1.85), encoded by Aliivibrio_sp._A11_bc57__testmultiplegenomes.RAST.CDS.270.
- (R)-3-Hydroxytetradecanoyl-[acyl-carrier protein] → Water + trans-Tetradec-2-enoyl-[acyl-carrier protein] in the cytosol. 3-hydroxyacyl-[acyl-carrier-protein] dehydratase (n-C14:0) (EC 2.3.1.-, 2.3.1.85, 2.3.1.86), encoded by Aliivibrio_sp._A11_bc57__testmultiplegenomes.RAST.CDS.873.
- proton + Nicotinamide adenine dinucleotide - reduced + trans-Tetradec-2-enoyl-[acyl-carrier protein] → Myristoyl-ACP (n-C14:0ACP) + Nicotinamide adenine dinucleotide in the cytosol. enoyl-[acyl-carrier-protein] reductase (NADH) (n-C14:0) (EC 2.3.1.-), encoded by Aliivibrio_sp._A11_bc57__testmultiplegenomes.RAST.CDS.1347.
- proton + Malonyl-[acyl-carrier protein] + Myristoyl-ACP (n-C14:0ACP) → 3-Oxohexadecanoyl-[acyl-carrier protein] + acyl carrier protein + Carbon dioxide in the cytosol. 3-oxoacyl-[acyl-carrier-protein] synthase (n-C16:0) (EC 2.3.1.86), encoded by Aliivibrio_sp._A11_bc57__testmultiplegenomes.RAST.CDS.319 or Aliivibrio_sp._A11_bc57__testmultiplegenomes.RAST.CDS.1381 or (Aliivibrio_sp._A11_bc57__testmultiplegenomes.RAST.CDS.301 or Aliivibrio_sp._A11_bc57__testmultiplegenomes.RAST.CDS.272) or Aliivibrio_sp._A11_bc57__testmultiplegenomes.RAST.CDS.1384 or Aliivibrio_sp._A11_bc57__testmultiplegenomes.RAST.CDS.1397.
- 3-Oxohexadecanoyl-[acyl-carrier protein] + proton + Nicotinamide adenine dinucleotide phosphate - reduced ⇌ R-3-hydroxypalmitoyl-[acyl-carrier protein] + Nicotinamide adenine dinucleotide phosphate in the cytosol. 3-oxoacyl-[acyl-carrier-protein] reductase (n-C16:0) (EC 1.1.1.100, 2.3.1.-, 2.3.1.85), encoded by Aliivibrio_sp._A11_bc57__testmultiplegenomes.RAST.CDS.1382 or Aliivibrio_sp._A11_bc57__testmultiplegenomes.RAST.CDS.270.
- R-3-hydroxypalmitoyl-[acyl-carrier protein] → Water + trans-Hexadec-2-enoyl-[acyl-carrier protein] in the cytosol. 3-hydroxyacyl-[acyl-carrier-protein] dehydratase (n-C16:0) (EC 2.3.1.-, 2.3.1.85, 2.3.1.86), encoded by Aliivibrio_sp._A11_bc57__testmultiplegenomes.RAST.CDS.53 or Aliivibrio_sp._A11_bc57__testmultiplegenomes.RAST.CDS.873.
- proton + Nicotinamide adenine dinucleotide - reduced + trans-Hexadec-2-enoyl-[acyl-carrier protein] → Nicotinamide adenine dinucleotide + Palmitoyl-ACP (n-C16:0ACP) in the cytosol. enoyl-[acyl-carrier-protein] reductase (NADH) (n-C16:0) (EC 1.3.1.9), encoded by Aliivibrio_sp._A11_bc57__testmultiplegenomes.RAST.CDS.1347.
- acyl carrier protein + ATP + Decanoate (n-C10:0) → AMP + Decanoyl-ACP (n-C10:0ACP) + Diphosphate in the cytosol. acyl-[acyl-carrier-protein] synthetase  (n-C10:0) (EC 6.2.1.20), encoded by Aliivibrio_sp._A11_bc57__testmultiplegenomes.RAST.CDS.354 or (Aliivibrio_sp._A11_bc57__testmultiplegenomes.RAST.CDS.1394 or Aliivibrio_sp._A11_bc57__testmultiplegenomes.RAST.CDS.271 or Aliivibrio_sp._A11_bc57__testmultiplegenomes.RAST.CDS.1395 or Aliivibrio_sp._A11_bc57__testmultiplegenomes.RAST.CDS.300).
- Decanoyl-ACP (n-C10:0ACP) + proton + Malonyl-[acyl-carrier protein] → 3-Oxododecanoyl-[acyl-carrier protein] + acyl carrier protein + Carbon dioxide in the cytosol. 3-oxoacyl-[acyl-carrier-protein] synthase (n-C12:0) (EC 2.3.1.86), encoded by Aliivibrio_sp._A11_bc57__testmultiplegenomes.RAST.CDS.319 or (Aliivibrio_sp._A11_bc57__testmultiplegenomes.RAST.CDS.272 or Aliivibrio_sp._A11_bc57__testmultiplegenomes.RAST.CDS.301) or Aliivibrio_sp._A11_bc57__testmultiplegenomes.RAST.CDS.1384 or Aliivibrio_sp._A11_bc57__testmultiplegenomes.RAST.CDS.1397.
- 3-Oxododecanoyl-[acyl-carrier protein] + proton + Nicotinamide adenine dinucleotide phosphate - reduced ⇌ (R)-3-Hydroxydodecanoyl-[acyl-carrier protein] + Nicotinamide adenine dinucleotide phosphate in the cytosol. 3-oxoacyl-[acyl-carrier-protein] reductase (n-C12:0) (EC 1.1.1.100, 2.3.1.-, 2.3.1.85), encoded by Aliivibrio_sp._A11_bc57__testmultiplegenomes.RAST.CDS.270.
- (R)-3-Hydroxydodecanoyl-[acyl-carrier protein] → Water + trans-Dodec-2-enoyl-[acyl-carrier protein] in the cytosol. 3-hydroxyacyl-[acyl-carrier-protein] dehydratase (n-C12:0) (EC 2.3.1.-, 2.3.1.85, 2.3.1.86), encoded by Aliivibrio_sp._A11_bc57__testmultiplegenomes.RAST.CDS.53 or Aliivibrio_sp._A11_bc57__testmultiplegenomes.RAST.CDS.873.
- proton + Nicotinamide adenine dinucleotide - reduced + trans-Dodec-2-enoyl-[acyl-carrier protein] → Dodecanoyl-ACP (n-C12:0ACP) + Nicotinamide adenine dinucleotide in the cytosol. enoyl-[acyl-carrier-protein] reductase (NADH) (n-C12:0) (EC 2.3.1.-), encoded by Aliivibrio_sp._A11_bc57__testmultiplegenomes.RAST.CDS.1347.
- acyl carrier protein + ATP + octanoate (n-C8:0) → AMP + Octanoyl-ACP (n-C8:0ACP) + Diphosphate in the cytosol. acyl-[acyl-carrier-protein] synthetase  (n-C8:0) (EC 6.2.1.), encoded by Aliivibrio_sp._A11_bc57__testmultiplegenomes.RAST.CDS.354.
- proton + Malonyl-[acyl-carrier protein] + Octanoyl-ACP (n-C8:0ACP) → 3-Oxodecanoyl-[acyl-carrier protein] + acyl carrier protein + Carbon dioxide in the cytosol. 3-oxoacyl-[acyl-carrier-protein] synthase (n-C10:0) (EC 2.3.1.86), encoded by Aliivibrio_sp._A11_bc57__testmultiplegenomes.RAST.CDS.319 or (Aliivibrio_sp._A11_bc57__testmultiplegenomes.RAST.CDS.272 or Aliivibrio_sp._A11_bc57__testmultiplegenomes.RAST.CDS.301) or Aliivibrio_sp._A11_bc57__testmultiplegenomes.RAST.CDS.1384 or Aliivibrio_sp._A11_bc57__testmultiplegenomes.RAST.CDS.1397.
- 3-Oxodecanoyl-[acyl-carrier protein] + proton + Nicotinamide adenine dinucleotide phosphate - reduced ⇌ (R)-3-Hydroxydecanoyl-[acyl-carrier protein] + Nicotinamide adenine dinucleotide phosphate in the cytosol. 3-oxoacyl-[acyl-carrier-protein] reductase (n-C10:0) (EC 1.1.1.100, 2.3.1.-, 2.3.1.85), encoded by Aliivibrio_sp._A11_bc57__testmultiplegenomes.RAST.CDS.1382 or Aliivibrio_sp._A11_bc57__testmultiplegenomes.RAST.CDS.270.
- (R)-3-Hydroxydecanoyl-[acyl-carrier protein] → Water + trans-Dec-2-enoyl-[acyl-carrier protein] in the cytosol. 3-hydroxyacyl-[acyl-carrier-protein] dehydratase (n-C10:0) (EC 2.3.1.-, 2.3.1.85, 2.3.1.86), encoded by Aliivibrio_sp._A11_bc57__testmultiplegenomes.RAST.CDS.873.
- proton + Nicotinamide adenine dinucleotide - reduced + trans-Dec-2-enoyl-[acyl-carrier protein] → Decanoyl-ACP (n-C10:0ACP) + Nicotinamide adenine dinucleotide in the cytosol. enoyl-[acyl-carrier-protein] reductase (NADH) (n-C10:0) (EC 2.3.1.-), encoded by Aliivibrio_sp._A11_bc57__testmultiplegenomes.RAST.CDS.1347.
- Acetoacetyl-ACP + proton + Nicotinamide adenine dinucleotide phosphate - reduced ⇌ (3R)-3-Hydroxyacyl-[acyl-carrier protein] + Nicotinamide adenine dinucleotide phosphate in the cytosol. 3-oxoacyl-[acyl-carrier-protein] reductase (n-C4:0) (EC 1.1.1.100), encoded by Aliivibrio_sp._A11_bc57__testmultiplegenomes.RAST.CDS.1382 or Aliivibrio_sp._A11_bc57__testmultiplegenomes.RAST.CDS.270.
- (3R)-3-Hydroxyacyl-[acyl-carrier protein] → But-2-enoyl-[acyl-carrier protein] + Water in the cytosol. 3-hydroxyacyl-[acyl-carrier-protein] dehydratase (n-C4:0) (EC 4.2.1.58), encoded by Aliivibrio_sp._A11_bc57__testmultiplegenomes.RAST.CDS.873.
- But-2-enoyl-[acyl-carrier protein] + proton + Nicotinamide adenine dinucleotide - reduced → Butyryl-ACP (n-C4:0ACP) + Nicotinamide adenine dinucleotide in the cytosol. enoyl-[acyl-carrier-protein] reductase (NADH) (n-C4:0) (EC 2.3.1.-), encoded by Aliivibrio_sp._A11_bc57__testmultiplegenomes.RAST.CDS.1347.
- Butyryl-ACP (n-C4:0ACP) + proton + Malonyl-[acyl-carrier protein] → 3-Oxohexanoyl-[acyl-carrier protein] + acyl carrier protein + Carbon dioxide in the cytosol. 3-oxoacyl-[acyl-carrier-protein] synthase (n-C6:0) (EC 2.3.1.86), encoded by Aliivibrio_sp._A11_bc57__testmultiplegenomes.RAST.CDS.319 or Aliivibrio_sp._A11_bc57__testmultiplegenomes.RAST.CDS.1381 or (Aliivibrio_sp._A11_bc57__testmultiplegenomes.RAST.CDS.301 or Aliivibrio_sp._A11_bc57__testmultiplegenomes.RAST.CDS.272) or Aliivibrio_sp._A11_bc57__testmultiplegenomes.RAST.CDS.1384 or Aliivibrio_sp._A11_bc57__testmultiplegenomes.RAST.CDS.1397.
- 3-Oxohexanoyl-[acyl-carrier protein] + proton + Nicotinamide adenine dinucleotide phosphate - reduced ⇌ (R)-3-Hydroxyhexanoyl-[acyl-carrier protein] + Nicotinamide adenine dinucleotide phosphate in the cytosol. 3-oxoacyl-[acyl-carrier-protein] reductase (n-C6:0) (EC 1.1.1.100, 2.3.1.-, 2.3.1.85), encoded by Aliivibrio_sp._A11_bc57__testmultiplegenomes.RAST.CDS.1382 or Aliivibrio_sp._A11_bc57__testmultiplegenomes.RAST.CDS.270.
- (R)-3-Hydroxyhexanoyl-[acyl-carrier protein] → Water + trans-Hex-2-enoyl-[acyl-carrier protein] in the cytosol. 3-hydroxyacyl-[acyl-carrier-protein] dehydratase (n-C6:0) (EC 2.3.1.-, 2.3.1.85, 2.3.1.86), encoded by Aliivibrio_sp._A11_bc57__testmultiplegenomes.RAST.CDS.53 or Aliivibrio_sp._A11_bc57__testmultiplegenomes.RAST.CDS.873.
- proton + Nicotinamide adenine dinucleotide - reduced + trans-Hex-2-enoyl-[acyl-carrier protein] → Hexanoyl-ACP (n-C6:0ACP) + Nicotinamide adenine dinucleotide in the cytosol. enoyl-[acyl-carrier-protein] reductase (NADH) (n-C6:0) (EC 2.3.1.-), encoded by Aliivibrio_sp._A11_bc57__testmultiplegenomes.RAST.CDS.1347.
- proton + Hexanoyl-ACP (n-C6:0ACP) + Malonyl-[acyl-carrier protein] → 3-Oxooctanoyl-[acyl-carrier protein] + acyl carrier protein + Carbon dioxide in the cytosol. 3-oxoacyl-[acyl-carrier-protein] synthase (n-C8:0) (EC 2.3.1.86), encoded by Aliivibrio_sp._A11_bc57__testmultiplegenomes.RAST.CDS.319 or Aliivibrio_sp._A11_bc57__testmultiplegenomes.RAST.CDS.1381 or (Aliivibrio_sp._A11_bc57__testmultiplegenomes.RAST.CDS.272 or Aliivibrio_sp._A11_bc57__testmultiplegenomes.RAST.CDS.301) or Aliivibrio_sp._A11_bc57__testmultiplegenomes.RAST.CDS.1384 or Aliivibrio_sp._A11_bc57__testmultiplegenomes.RAST.CDS.1397.
- 3-Oxooctanoyl-[acyl-carrier protein] + proton + Nicotinamide adenine dinucleotide phosphate - reduced ⇌ (R)-3-Hydroxyoctanoyl-[acyl-carrier protein] + Nicotinamide adenine dinucleotide phosphate in the cytosol. 3-oxoacyl-[acyl-carrier-protein] reductase (n-C8:0) (EC 1.1.1.100, 2.3.1.-, 2.3.1.85), encoded by Aliivibrio_sp._A11_bc57__testmultiplegenomes.RAST.CDS.1382 or Aliivibrio_sp._A11_bc57__testmultiplegenomes.RAST.CDS.270.
- (R)-3-Hydroxyoctanoyl-[acyl-carrier protein] → Water + trans-Oct-2-enoyl-[acyl-carrier protein] in the cytosol. 3-hydroxyacyl-[acyl-carrier-protein] dehydratase (n-C8:0) (EC 2.3.1.-, 2.3.1.85, 2.3.1.86), encoded by Aliivibrio_sp._A11_bc57__testmultiplegenomes.RAST.CDS.53 or Aliivibrio_sp._A11_bc57__testmultiplegenomes.RAST.CDS.873.
- proton + Nicotinamide adenine dinucleotide - reduced + trans-Oct-2-enoyl-[acyl-carrier protein] → Nicotinamide adenine dinucleotide + Octanoyl-ACP (n-C8:0ACP) in the cytosol. enoyl-[acyl-carrier-protein] reductase (NADH) (n-C8:0) (EC 2.3.1.-), encoded by Aliivibrio_sp._A11_bc57__testmultiplegenomes.RAST.CDS.1347.

Genes: Aliivibrio_sp._A11_bc57__testmultiplegenomes.RAST.CDS.873, Aliivibrio_sp._A11_bc57__testmultiplegenomes.RAST.CDS.53, Aliivibrio_sp._A11_bc57__testmultiplegenomes.RAST.CDS.1382, Aliivibrio_sp._A11_bc57__testmultiplegenomes.RAST.CDS.270, Aliivibrio_sp._A11_bc57__testmultiplegenomes.RAST.CDS.319, Aliivibrio_sp._A11_bc57__testmultiplegenomes.RAST.CDS.272, Aliivibrio_sp._A11_bc57__testmultiplegenomes.RAST.CDS.301, Aliivibrio_sp._A11_bc57__testmultiplegenomes.RAST.CDS.1384, Aliivibrio_sp._A11_bc57__testmultiplegenomes.RAST.CDS.1397, Aliivibrio_sp._A11_bc57__testmultiplegenomes.RAST.CDS.1381, Aliivibrio_sp._A11_bc57__testmultiplegenomes.RAST.CDS.300, Aliivibrio_sp._A11_bc57__testmultiplegenomes.RAST.CDS.1394, Aliivibrio_sp._A11_bc57__testmultiplegenomes.RAST.CDS.1395, Aliivibrio_sp._A11_bc57__testmultiplegenomes.RAST.CDS.271, Aliivibrio_sp._A11_bc57__testmultiplegenomes.RAST.CDS.354, Aliivibrio_sp._A11_bc57__testmultiplegenomes.RAST.CDS.71, Aliivibrio_sp._A11_bc57__testmultiplegenomes.RAST.CDS.1347, Aliivibrio_sp._A11_bc57__testmultiplegenomes.RAST.CDS.2844, Aliivibrio_sp._A11_bc57__testmultiplegenomes.RAST.CDS.195, Aliivibrio_sp._A11_bc57__testmultiplegenomes.RAST.CDS.2235, Aliivibrio_sp._A11_bc57__testmultiplegenomes.RAST.CDS.311, Aliivibrio_sp._A11_bc57__testmultiplegenomes.RAST.CDS.2561, Aliivibrio_sp._A11_bc57__testmultiplegenomes.RAST.CDS.2553, Aliivibrio_sp._A11_bc57__testmultiplegenomes.RAST.CDS.1718

Subsystem: Fatty acid synthesis